2702.147 (emmamglass/bacterialvaginosis_interactions): Vitamin B6 metabolism
Organism: Gardnerella vaginalis
3 reactions and 2 genes.
The model file names no subsystems; reactions are grouped by the subsystem or pathway that their identifiers have in BiGG, VMH, KEGG or MetaCyc, so a group may be only a fragment of its pathway.
Identifiers like gva:HMPREF0424_1019 are KEGG genes, often of other species, which seem to stand in for this genome's matching genes.

1. O-Phospho-4-hydroxy-L-threonine phospho-lyase (adding water), EC 4.2.3.1
   4-(Phosphonooxy)-threonine + H2O → 4-Hydroxy-L-threonine + Phosphate  (cytosol)
   Genes: gva:HMPREF0424_1019

2. PYRIDOXINE-4-DEHYDROGENASE-RXN, EC 1.1.1.65
   Pyridoxol + NADP ⇌ Pyridoxal + NADPH + H+  (cytosol)
   Genes: gva:HMPREF0424_0214

3. ATP:pyridoxal 5'-phosphotransferase, EC 2.7.1.35
   ATP + Pyridoxal ⇌ ADP + Pyridoxal phosphate + H+  (cytosol)